Glutamate metabolism in Helicobacter pylori Cuz20
Subsystem of AGORA2 Helicobacter pylori Cuz20, a genome-scale metabolic model of Helicobacter pylori Cuz20, version 2.01. It holds 6 reactions and 10 genes.
Reactions are grouped by the subsystem they have in other AGORA2 strains.

- D-Glutamate <-> L-glutamate in the cytoplasm. glutamate racemase (EC 5.1.1.3), encoded by HPCU_RS02900 or WP_000690394.1 or WP_000232400.1 or HPCU_RS02980.
- ATP + L-glutamate + proton <-> ADP + L-Glutamyl 1-phosphate in the cytoplasm. ATP:L-glutamate 1-phosphotransferase, encoded by HPCU_RS06715 or WP_000879999.1.
- ATP + L-glutamate + Ammonium -> ADP + L-glutamine + proton + hydrogenphosphate in the cytoplasm. Glutamine Synthetase (EC 6.3.1.2), encoded by HPCU_RS02690.
- L-glutamate + proton -> 4-Aminobutanoate + Carbon dioxide in the cytoplasm. Glutamate Decarboxylase (EC 4.1.1.15), encoded by WP_001158564.1 or HPCU_RS05100.
- 1-Pyrroline-5-carboxylate + 2 Water + Nicotinamide adenine dinucleotide -> L-glutamate + proton + Nicotinamide adenine dinucleotide - reduced in the cytoplasm. 1-pyrroline-5-carboxylate dehydrogenase (EC 1.5.1.12), encoded by HPCU_RS00270.
- L-Glutamate 5-semialdehyde + Water + Nicotinamide adenine dinucleotide -> L-glutamate + 2 proton + Nicotinamide adenine dinucleotide - reduced in the cytoplasm. 1-pyrroline-5-carboxylate dehydrogenase (EC 1.5.1.12), encoded by HPCU_RS00270.

Genes: HPCU_RS06715, WP_000879999.1, HPCU_RS02690, WP_001158564.1, HPCU_RS05100, HPCU_RS02900, WP_000690394.1, WP_000232400.1, HPCU_RS02980, HPCU_RS00270